One subsystem of 817.86 (emmamglass/PATHGENN), a genome-scale metabolic model of Bacteroides fragilis: 3 reactions and 2 genes.
The model file names no subsystems; reactions are grouped by the subsystem or pathway that their identifiers have in BiGG, VMH, KEGG or MetaCyc, so a group may be only a fragment of its pathway.
The model names genes by KEGG entries, such as bvu:BVU_1966. These are probably homologs, not this organism's own genes.

1. rxn11894, EC 1.1.1.-
   9-cis-Retinol + NADP <-> 9-cis-Retinal + NADPH + H+  (cytosol)
   Genes: bvu:BVU_1966

2. Retinol: Nadp+ Oxidoreductase, EC 1.1.1.-, 1.1.1.300
   Retinol + NADP <-> Retinal + NADPH + H+  (cytosol)
   Genes: bvu:BVU_1966

3. Retinol Dehydrogenase, EC 1.1.1.1, 1.1.1.105
   NAD + Retinol <-> NADH + H+ + Retinal  (cytosol)
   Genes: bfr:BF1290

Subsystem: Retinol metabolism